One subsystem of Path2Models BMID000000142306, a genome-scale metabolic model of Sinorhizobium meliloti (strain SM11): 53 reactions and 68 genes.
The model assigns no subsystems; reactions are grouped by the KEGG pathway of their KEGG reaction, so a group may be only a fragment of its pathway. Arrows are two-way because the pipeline did not curate directions.

- H(+) + L-glutamine zwitterion + ADP + phosphate <=> NH4(+) + ATP + L-glutamate in the intracellular. L-Glutamate:ammonia ligase (ADP-forming) (EC 6.3.1.2), encoded by SM11_chr0345 or SM11_chr1046 or SM11_chr1768 or SM11_chr2661 or SM11_chr2733 or SM11_chr3561 or SM11_pD0180 or SM11_chr1612.
- H2O + NAD(+) + L-glutamate <=> H(+) + NADH(2-) + NH4(+) + 2-oxoglutarate in the intracellular. L-glutamate:NAD+ oxidoreductase (deaminating) (EC 1.4.1.2, 1.4.1.3, 1.4.1.4), encoded by SM11_chr3443 or SM11_pC0317 or SM11_pC1617 or SM11_chr0855 or SM11_chr2600 or SM11_chr2975 or SM11_chr2976 or SM11_chr3414.
- H2O + NADP(+) + L-glutamate <=> H(+) + NH4(+) + 2-oxoglutarate + NADPH in the intracellular. L-Glutamate:NADP+ oxidoreductase (deaminating) (EC 1.4.1.13, 1.4.1.2, 1.4.1.3, 1.4.1.4), encoded by SM11_pC0317 or SM11_pC1617 or SM11_chr0855 or SM11_chr2600 or SM11_chr2975 or SM11_chr2976 or SM11_chr3414 or SM11_chr3443.
- 2-oxoglutarate + N(2)-acetyl-L-ornithine zwitterion <=> 2-acetamido-5-oxopentanoate + L-glutamate in the intracellular. N2-Acetyl-L-ornithine:2-oxoglutarate aminotransferase (EC 2.6.1.11), encoded by SM11_chr0143.
- H(+) + N-acetyl-L-gamma-glutamyl phosphate(3-) + NADPH <=> 2-acetamido-5-oxopentanoate + NADP(+) + phosphate in the intracellular. N-acetyl-L-glutamate-5-semialdehyde:NADP+ 5-oxidoreductase (phosphrylating) (EC 1.2.1.38), encoded by SM11_chr2355.
- 2 H2O + (S)-1-pyrroline-5-carboxylate + NADP(+) <=> H(+) + NADPH + L-glutamate in the intracellular. (S)-1-pyrroline-5-carboxylate:NADP+ oxidoreductase (EC 1.5.1.12), encoded by SM11_chr0102.
- H2O + L-glutamine zwitterion <=> NH4(+) + L-glutamate in the intracellular. L-Glutamine amidohydrolase (EC 1.4.1.13, 1.4.7.1, 3.5.1.2, 3.5.1.38, 4.3.3.6, 6.3.5.4, 6.3.5.5), encoded by SM11_chr1612 or SM11_chr0345 or SM11_chr1046 or SM11_chr1768 or SM11_chr2661 or SM11_chr2733 or SM11_chr3561 or SM11_pD0180.
- 2 H2O + (S)-1-pyrroline-5-carboxylate + NAD(+) <=> H(+) + NADH(2-) + L-glutamate in the intracellular. (S)-1-pyrroline-5-carboxylate:NAD+ oxidoreductase (EC 1.5.1.-, 1.5.1.12), encoded by SM11_chr0102.
- H(+) + CoA + N-acetyl-L-glutamate(2-) <=> acetyl-CoA(4-) + L-glutamate in the intracellular. acetyl-CoA:L-glutamate N-acetyltransferase (EC 2.1.4.1, 2.3.1.1), encoded by SM11_chr2785.
- L-ornithinium(1+) + N-acetyl-L-glutamate(2-) <=> N(2)-acetyl-L-ornithine zwitterion + L-glutamate in the intracellular. N2-Acetyl-L-ornithine:L-glutamate N-acetyltransferase (EC 2.3.1.35), encoded by SM11_chr2785 or SM11_pC0622 or SM11_pC1196.
- H2O + N(2)-acetyl-L-ornithine zwitterion <=> L-ornithinium(1+) + acetate in the intracellular. N2-Acetyl-L-ornithine amidohydrolase (EC 3.5.1.14, 3.5.1.16), encoded by SM11_pC0622 or SM11_pC1196 or SM11_chr2785.
- H(+) + L-citrulline zwitterion + phosphate <=> L-ornithinium(1+) + carbamoyl phosphate(2-) in the intracellular. Carbamoyl-phosphate:L-ornithine carbamoyltransferase (EC 2.1.3.3), encoded by SM11_pC1301.
- H2O + L-argininium(1+) <=> L-ornithinium(1+) + urea in the intracellular. L-Arginine amidinohydrolase (EC 3.5.3.1), encoded by SM11_chr3180 or SM11_pC0703.
- H(+) + L-ornithinium(1+) <=> putrescine + CO(2) in the intracellular. L-ornithine carboxy-lyase (putrescine-forming) (EC 4.1.1.17), encoded by SM11_chr3044 or SM11_pC1309.
- 2 H(+) + urea + H2O <=> CO(2) + 2 NH4(+) in the intracellular. Urea amidohydrolase (EC 3.5.1.5), encoded by SM11_chr2624 or SM11_chr2627 or SM11_chr2629.
- 2 H(+) + carbamoyl phosphate(2-) + ADP <=> CO(2) + NH4(+) + ATP in the intracellular. ATP:carbamate phosphotransferase (EC 2.7.2.2), encoded by SM11_pC1300.
- H(+) + L-argininium(1+) <=> CO(2) + agmatinium(2+) in the intracellular. L-arginine carboxy-lyase (agmatine-forming) (EC 4.1.1.19), encoded by SM11_pC0311 or SM11_pC1308.
- H2O + agmatinium(2+) <=> urea + putrescine in the intracellular. Agmatine amidinohydrolase (EC 3.5.3.11), encoded by SM11_chr2354 or SM11_chr2655.
- H(+) + carboxyspermidine <=> spermidine(3+) + CO(2) in the intracellular. carboxyspermidine carboxy-lyase (spermidine-forming) (EC 4.1.1.-, 4.1.1.96), encoded by SM11_pD0072.
- H(+) + carboxynorspermidine <=> CO(2) + bis(3-azaniumylpropyl)azanium in the intracellular. carboxynorspermidine carboxy-lyase (norspermidine-forming) (EC 4.1.1.-, 4.1.1.96), encoded by SM11_pD0072.
- 3 H(+) + carbamoyl phosphate(2-) + 2 ADP + phosphate <=> CO(2) + NH4(+) + H2O + 2 ATP in the intracellular. Carbon-dioxide:ammonia ligase (ADP-forming,carbamate-phosphorylating) (EC 6.3.4.16), encoded by SM11_pC1300.
- H2O + 4-guanidiniumylbutanamide(1+) <=> 4-guanidinobutanoic acid zwitterion + NH4(+) in the intracellular. 4-Guanidinobutanamide amidohydrolase (EC 3.5.1.4), encoded by SM11_pC0019 or SM11_pC0302.
- gamma-L-glutamylputrescinium(1+) + H2O + dioxygen <=> gamma-glutamyl-gamma-aminobutyraldehyde + NH4(+) + hydrogen peroxide in the intracellular. R07415 (EC 1.4.3.-), encoded by SM11_chr0344 or SM11_chr2660.
- H2O + L-argininium(1+) <=> NH4(+) + L-citrulline zwitterion in the intracellular. L-Arginine iminohydrolase (EC 3.5.3.15, 3.5.3.6), encoded by SM11_pC0738 or SM11_pC1302.
- H(+) + diphosphate(3-) + AMP + (N(omega)-L-arginino)succinate(1-) <=> L-citrulline zwitterion + ATP + L-aspartate(1-) in the intracellular. L-Citrulline:L-aspartate ligase (AMP-forming) (EC 6.3.4.5), encoded by SM11_chr3337.
- H2O + N-acetyl-L-citrullinate <=> L-citrulline zwitterion + acetate in the intracellular. N-acetyl-L-citrulline amidohydrolase (EC 3.5.1.16, 3.5.1.-), encoded by SM11_pC0622 or SM11_pC1196.
- 4 H2O + 2 L-citrulline zwitterion + 2 nitric oxide + 3 NADP(+) <=> H(+) + 4 dioxygen + 3 NADPH + 2 L-argininium(1+) in the intracellular. L-Arginine,NADPH:oxygen oxidoreductase (nitric-oxide-forming) (EC 1.14.13.165, 1.14.13.39), encoded by SM11_pC0738 or SM11_pC1302.
- L-argininium(1+) + fumarate(2-) <=> (N(omega)-L-arginino)succinate(1-) in the intracellular. 2-(Nomega-L-arginino)succinate arginine-lyase (fumarate-forming) (EC 4.3.2.1), encoded by SM11_chr2808 or SM11_pD0918.
- pyruvate + L-argininium(1+) <=> 5-guanidino-2-oxopentanoate + L-alanine zwitterion in the intracellular. L-arginine:pyruvate aminotransferase (EC 2.6.1.84), encoded by SM11_chr0192.
- L-ornithinium(1+) <=> L-proline + NH4(+) in the intracellular. L-ornithine ammonia-lyase (cyclizing; L-proline-forming) (EC 4.3.1.12), encoded by SM11_pC1543 or SM11_pD0294 or SM11_pD1189.
- H(+) + creatinine + H2O <=> NH4(+) + N-methylhydantoin in the intracellular. Creatinine iminohydrolase (EC 3.5.4.1, 3.5.4.21), encoded by SM11_pC0015.
- H(+) + H(+) + NADH(2-) + (S)-1-pyrroline-5-carboxylate <=> L-proline + NAD(+) in the intracellular. L-Proline:NAD+ 5-oxidoreductase (EC 1.5.1.2, 1.5.99.8), encoded by SM11_chr0840 or SM11_pD0044 or SM11_chr0102.
- H(+) + H(+) + NADH(2-) + 1-pyrroline-3-hydroxy-5-carboxylate <=> NAD(+) + trans-4-hydroxy-L-proline zwitterion in the intracellular. trans-4-Hydroxy-L-proline:NAD+ 5-oxidoreductase (EC 1.5.1.12, 1.5.1.2), encoded by SM11_chr0840 or SM11_pD0044.
- H(+) + H(+) + NADPH + 1-pyrroline-3-hydroxy-5-carboxylate <=> NADP(+) + trans-4-hydroxy-L-proline zwitterion in the intracellular. trans-4-Hydroxy-L-proline:NADP+ 5-oxidoreductase (EC 1.5.1.12, 1.5.1.2), encoded by SM11_chr0840 or SM11_pD0044.
- cis-4-hydroxy-D-proline zwitterion <=> trans-4-hydroxy-L-proline zwitterion in the intracellular. trans-4-Hydroxy-L-proline 2-epimerase (EC 5.1.1.8), encoded by SM11_pD1343.
- H(+) + FADH2 + 1-pyrroline-3-hydroxy-5-carboxylate <=> trans-4-hydroxy-L-proline zwitterion + FAD in the intracellular. trans-4-Hydroxy-L-proline:(acceptor) oxidoreductase (EC 1.5.-.-, 1.5.1.12, 1.5.99.8), encoded by SM11_chr0840 or SM11_pD0044.
- 2 H(+) + (S)-1-pyrroline-5-carboxylate + NADPH <=> L-proline + NADP(+) in the intracellular. L-Proline:NADP+ 5-oxidoreductase (EC 1.5.1.2), encoded by SM11_chr0840 or SM11_pD0044 or SM11_chr0102.
- 2 H2O + NADP(+) + 1-pyrroline-3-hydroxy-5-carboxylate <=> H(+) + 4-hydroxy-L-glutamate(1-) + NADPH in the intracellular. L-1-Pyrroline-3-hydroxy-5-carboxylate:NADP+ oxidoreductase (EC 1.5.1.12), encoded by SM11_chr0102.
- 2 H2O + NAD(+) + 1-pyrroline-3-hydroxy-5-carboxylate <=> H(+) + NADH(2-) + 4-hydroxy-L-glutamate(1-) in the intracellular. L-1-Pyrroline-3-hydroxy-5-carboxylate:NAD+ oxidoreductase (EC 1.5.1.-, 1.5.1.12), encoded by SM11_chr0102.
- H2O + L-4-hydroxyglutamate semialdehyde + NAD(+) <=> 2 H(+) + NADH(2-) + 4-hydroxy-L-glutamate(1-) in the intracellular. L-erythro-4-Hydroxyglutamate:NAD+ oxidoreductase (EC 1.5.1.12, 1.5.99.8), encoded by SM11_chr0102.
- 2-oxoglutarate + 4-hydroxy-L-glutamate(1-) <=> L-glutamate + D-4-hydroxy-2-oxoglutarate in the intracellular. L-erythro-4-hydroxyglutamate:2-oxoglutarate aminotransferase (EC 2.6.1.1, 2.6.1.23), encoded by SM11_chr0855 or SM11_chr3414 or SM11_chr2105 or SM11_pC1707.
- 4-hydroxy-L-glutamate(1-) + oxaloacetate <=> D-4-hydroxy-2-oxoglutarate + D-aspartate(1-) in the intracellular. D-Aspartate:2-oxoglutarate aminotransferase (EC 2.6.1.21), encoded by SM11_chr2105 or SM11_pC1707 or SM11_chr0855 or SM11_chr3414.
- pyruvate + glyoxylate <=> D-4-hydroxy-2-oxoglutarate in the intracellular. D-4-Hydroxy-2-oxoglutarate glyoxylate-lyase (EC 4.1.1.3, 4.1.2.14, 4.1.3.16), encoded by SM11_chr2709 or SM11_chr3053.
- H2O + L-glutamic 5-semialdehyde zwitterion + NAD(+) <=> 2 H(+) + NADH(2-) + L-glutamate in the intracellular. L-Glutamate 5-semialdehyde:NAD+ oxidoreductase (EC 1.5.1.12), encoded by SM11_chr0102.
- ATP + L-glutamate <=> L-gamma-glutamyl phosphate(2-) + ADP in the intracellular. ATP:L-glutamate 5-phosphotransferase (EC 2.7.2.11), encoded by SM11_chr3285.
- H(+) + L-gamma-glutamyl phosphate(2-) + NADPH <=> L-glutamic 5-semialdehyde zwitterion + NADP(+) + phosphate in the intracellular. L-glutamate-5-semialdehyde:NADP+ 5-oxidoreductase (phosphorylating) (EC 1.2.1.41), encoded by SM11_chr3286.
- H2O + 4-ammoniobutanal + NADP(+) <=> 2 H(+) + 4-aminobutanoate + NADPH in the intracellular. 4-Aminobutyraldehyde:NAD+ oxidoreductase (EC 1.2.1.3), encoded by SM11_chr3413 or SM11_pC0618 or SM11_pD0414.
- H2O + 4-ammoniobutanal + NAD(+) <=> 2 H(+) + NADH(2-) + 4-aminobutanoate in the intracellular. 4-aminobutanal:NAD+ 1-oxidoreductase (EC 1.2.1.-, 1.2.1.19, 1.2.1.3), encoded by SM11_chr0991 or SM11_chr3413 or SM11_pC0618 or SM11_pD0414.
- 2 H(+) + NADH(2-) + 4-acetamidobutanoate <=> 4-acetamidobutanal + H2O + NAD(+) in the intracellular. N4-Acetylaminobutanal:NAD+ oxidoreductase (EC 1.2.1.3), encoded by SM11_chr3413 or SM11_pC0618 or SM11_pD0414.
- H(+) + AH2 + (S)-1-pyrroline-5-carboxylate <=> L-proline + an oxidized electron acceptor in the intracellular. L-proline:(acceptor) oxidoreductase (EC 1.5.99.8), encoded by SM11_chr0102 or SM11_chr0840 or SM11_pD0044.
- H2O + a peptide <=> L-proline + a peptide in the intracellular. R00135 (EC 3.4.11.5), encoded by SM11_chr0780 or SM11_chr2980 or SM11_chr2982.
- ATP + N-acetyl-L-glutamate(2-) <=> N-acetyl-L-gamma-glutamyl phosphate(3-) + ADP in the intracellular. ATP:N-acetyl-L-glutamate 5-phosphotransferase (EC 2.7.2.8), encoded by SM11_chr0072.
- creatinine + H2O <=> creatine zwitterion in the intracellular. Creatinine amidohydrolase (EC 3.5.2.10), encoded by SM11_chr3037.

Subsystem: Arginine and proline metabolism